Bile acid metabolism in Campylobacter coli 2685
Subsystem of AGORA2 Campylobacter coli 2685, a genome-scale metabolic model of Campylobacter coli 2685, version 2.01. It holds 4 reactions and 2 genes.

1. 7alpha,12alpha-dihydroxy-3-oxochol-4-enoate hydro-lyase (DHOCEHL)
   7alpha,12alpha-Dihydroxy-3-oxochol-4-enoate ⇌ H2O + 12alpha-Hydroxy-3-oxochola-4,6-dienoate  (cytosol)
   Genes: WP_002783559.1

2. Glycodeoxycholate hydrolysis by bile salt hydrolase (EC 3.5.1.24), periplasmatic (GDCABSHepp)
   Glycodeoxycholic Acid + H2O → deoxycholic acid + Glycine + H+  (periplasm)

3. rxn03289 (HC01459OR)
   3alpha,7alpha,12alpha,24-Tetrahydroxy-5beta-cholestanoyl-CoA + NAD+ ⇌ 3alpha,7alpha,12alpha-trihydroxy-24-oxo-5beta-cholestan-26-oyl-CoA(4-) + H+ + NADH  (cytosol)
   Genes: WP_002792712.1

4. Taurodeoxycholate hydrolysis by bile salt hydrolase (EC 3.5.1.24), periplasmatic (TDCABSHepp)
   H2O + Taurodeoxycholic acid → deoxycholic acid + Taurine  (periplasm)

Genes: WP_002783559.1, WP_002792712.1